Cardiolipin Biosynthesis CL(14:1(11Z)/15:1(9Z)/20:1(11Z)/23:1(11Z)) (PW009963)

Organism: Saccharomyces cerevisiae S288C
Source: YMDB

Proteins
Probable 1-acyl-sn-glycerol-3-phosphate acyltransferase (SLC1, YDL052C, P33333); Glycerol-3-phosphate O-acyltransferase 1 (GPT1, YBL011W, P32784); Glycerol-3-phosphate O-acyltransferase 2 (GPT2, YKR067W, P36148); Lysophospholipid acyltransferase (ALE1, YOR175C, Q08548); CDP-diacylglycerol--glycerol-3-phosphate 3-phosphatidyltransferase (PGS1, YCL004W, P25578); Phosphatidate cytidylyltransferase (CDS1, YBR029C, P38221); Cardiolipin synthase (CRD1, YDL142C, Q07560); Lipase 5 (TGL5, YOR081C, Q12043); Lipase 4 (TGL4, YKR089C, P36165); Phosphatidylglycerophosphatase GEP4, mitochondrial (GEP4, YHR100C, P38812); Taz1p (N1NWI7); Cld1p (N1P9W4); Mitochondrial distribution and morphology protein 35 (MDM35, YKL053C-A, O60200); Mitochondrial distribution and morphology protein 10 (MDM10, YAL010C, P18409); Maintenance of mitochondrial morphology protein 1 (MMM1, YLL006W, P41800); Mitochondrial distribution and morphology protein 34 (MDM34, YGL219C, P53083); Phosphatidate cytidylyltransferase, mitochondrial (TAM41, YGR046W, P53230); Protein UPS1, mitochondrial (UPS1, YLR193C, Q05776); Lysophosphatidic acid:oleoyl-CoA acyltransferase 1 (LOA1, YPR139C, Q06508); Mitochondrial distribution and morphology protein 12 (MDM12, YOL009C, Q92328)

Metabolites
Coenzyme A; Glycerol 3-phosphate; Pyrophosphate; LPA(16:0/0:0); Cytidine triphosphate; Palmityl-CoA; Dihydroxyacetone phosphate; Cytidine monophosphate; NADPH; NADP; hexadec-2-enoyl-CoA; palmitoyl-CoA; hydron; water; phosphate; PA(16:0/16:1(9Z)); CL(14:1(11Z)/15:1(9Z)/20:1(11Z)/23:1(11Z)); 1-MLCL(0:0/16:0/16:0/16:0); 2-MLCL(16:0/16:0/16:0/0:0); CDP-DG(14:1(11Z)/15:1(9Z)); CDP-DG(20:1(11Z)/23:1(11Z)); PA(14:1(11Z)/15:1(9Z)); PGP(16:0/16:0); PG(16:0/16:0); Glycerone phosphate

Reactions of these enzymes among the pathway's metabolites
1. PA(14:1(11Z)/15:1(9Z)) + Hydrogen Ion + Cytidine triphosphate => Pyrophosphate + CDP-DG(14:1(11Z)/15:1(9Z)); enzyme: Phosphatidate cytidylyltransferase (CDS1), Phosphatidate cytidylyltransferase, mitochondrial (TAM41)
2. CDP-DG(14:1(11Z)/15:1(9Z)) + Glycerol 3-phosphate => PGP(16:0/16:0) + Hydrogen Ion + Cytidine monophosphate; enzyme: CDP-diacylglycerol--glycerol-3-phosphate 3-phosphatidyltransferase (PGS1)
3. PGP(16:0/16:0) + water => phosphate + PG(16:0/16:0); enzyme: Phosphatidylglycerophosphatase GEP4, mitochondrial (GEP4)
4. PG(16:0/16:0) + CDP-DG(20:1(11Z)/23:1(11Z)) => Cytidine monophosphate + Hydrogen Ion + CL(14:1(11Z)/15:1(9Z)/20:1(11Z)/23:1(11Z)); enzyme: Cardiolipin synthase (CRD1)
5. CL(14:1(11Z)/15:1(9Z)/20:1(11Z)/23:1(11Z)) => 1-MLCL(0:0/16:0/16:0/16:0); enzyme: Cld1p (N1P9W4)
6. 2-MLCL(16:0/16:0/16:0/0:0) => CL(14:1(11Z)/15:1(9Z)/20:1(11Z)/23:1(11Z)); enzyme: Taz1p (N1NWI7)